Path2Models BMID000000142207: Citrate cycle (TCA cycle)
Organism: Anabaena sp. 90
23 reactions and 17 genes.
The model assigns no subsystems; reactions are grouped by the KEGG pathway of their KEGG reaction, so a group may be only a fragment of its pathway. Arrows are two-way because the pipeline did not curate directions.

reaction | equation | compartment | EC | gene rule | PMID
oxalosuccinate carboxy-lyase (2-oxoglutarate-forming) | H(+) + oxalatosuccinate(3-) ⇌ CO(2) + 2-oxoglutarate | intracellular | 1.1.1.41, 1.1.1.42, 4.1.1.- | ANA_C10752 | -
Isocitrate:NAD+ oxidoreductase (decarboxylating) | NAD(+) + isocitrate(3-) ⇌ NADH(2-) + CO(2) + 2-oxoglutarate | intracellular | 1.1.1.286, 1.1.1.41 | ANA_C10752 | -
2-oxoglutarate:ferredoxin oxidoreductase (decarboxylating) | 2 H(+) + CO(2) + 2 reduced ferredoxin + succinyl-CoA(5-) ⇌ CoA + 2 oxidized ferredoxin + 2-oxoglutarate | intracellular | 1.2.7.3 | ANA_C12570 | -
R00621 | 2 H(+) + 2-oxoglutarate + Thiamine diphosphate ⇌ CO(2) + 3-Carboxy-1-hydroxypropyl-ThPP | intracellular | 1.2.4.2 | ANA_C12570 | -
R03316 | [Dihydrolipoyllysine-residue succinyltransferase] S-succinyldihydrolipoyllysine + Thiamine diphosphate ⇌ 3-Carboxy-1-hydroxypropyl-ThPP + Enzyme N6-(lipoyl)lysine | intracellular | 1.2.4.2 | ANA_C12570 | -
R03270 | H(+) + [Dihydrolipoyllysine-residue acetyltransferase] S-acetyldihydrolipoyllysine + Thiamine diphosphate ⇌ 2-Hydroxyethyl-ThPP + Enzyme N6-(lipoyl)lysine | intracellular | 1.2.4.1 | ANA_C20155 or ANA_C20552 or ANA_C12570 or ANA_C20360 | -
pyruvate:thiamin diphosphate acetaldehydetransferase (decarboxylating) | H(+) + H(+) + pyruvate + Thiamine diphosphate ⇌ CO(2) + 2-Hydroxyethyl-ThPP | intracellular | 1.2.4.1, 2.2.1.6, 4.1.1.1 | ANA_C20155 or ANA_C20552 or ANA_C12965 or ANA_C13226 or ANA_C20278 or ANA_C12570 or ANA_C20360 | -
pyruvate:ferredoxin 2-oxidoreductase (CoA-acetylating) | H(+) + CO(2) + reduced ferredoxin + acetyl-CoA(4-) ⇌ CoA + oxidized ferredoxin + pyruvate | intracellular | 1.2.7.-, 1.2.7.1 | ANA_C12570 or ANA_C20155 or ANA_C20360 or ANA_C20552 or ANA_C11949 or ANA_C13770 | -
ATP:oxaloacetate carboxy-lyase (transphosphorylating;phosphoenolpyruvate-forming) | CO(2) + ADP + phosphoenolpyruvate ⇌ ATP + oxaloacetate | intracellular | 4.1.1.49 | ANA_C10835 | -
acetyl-CoA:oxaloacetate C-acetyltransferase (thioester-hydrolysing) | H2O + acetyl-CoA(4-) + oxaloacetate ⇌ H(+) + CoA + citrate | intracellular | 2.3.3.1, 2.3.3.3, 4.1.3.7 | ANA_C12400 | -
citrate hydro-lyase (cis-aconitate-forming) | H2O + cis-aconitate(3-) ⇌ citrate | intracellular | 4.2.1.3, 4.2.1.4 | ANA_C20063 | -
acetyl-CoA:oxaloacetate C-acetyltransferase [(pro-S)-carboxymethyl-forming, ADP-phosphorylating] | CoA + citrate + ATP ⇌ acetyl-CoA(4-) + oxaloacetate + ADP + phosphate | intracellular | 2.3.3.8, 4.1.3.6 | ANA_C12400 | -
acetyl-CoA:enzyme N6-(dihydrolipoyl)lysine S-acetyltransferase | dihydrolipoylprotein + acetyl-CoA(4-) ⇌ CoA + [Dihydrolipoyllysine-residue acetyltransferase] S-acetyldihydrolipoyllysine | intracellular | 2.3.1.12 | ANA_C20360 or ANA_C12570 or ANA_C20155 or ANA_C20552 | -
GTP:oxaloacetate carboxy-lyase (adding GTP;phosphoenolpyruvate-forming) | H(+) + oxaloacetate + GTP ⇌ CO(2) + GDP(2-) + phosphoenolpyruvate | intracellular | 4.1.1.32 | ANA_C10835 | -
ITP:oxaloacetate carboxy-lyase (adding ITP; phosphoenolpyruvate-forming) | H(+) + CO(2) + phosphoenolpyruvate + IDP ⇌ ITP(3-) + oxaloacetate | intracellular | 4.1.1.32, 4.1.1.49 | ANA_C10835 | -
Succinate:CoA ligase (IDP-forming) | H(+) + phosphate + IDP + succinyl-CoA(5-) ⇌ CoA + succinate(2-) + ITP(3-) | intracellular | 6.2.1.4 | ANA_C10909 or ANA_C10910 | -
Succinate:CoA ligase (ADP-forming) | ADP + phosphate + succinyl-CoA(5-) ⇌ CoA + succinate(2-) + ATP | intracellular | 6.2.1.4, 6.2.1.5 | ANA_C10909 or ANA_C10910 | -
Succinate:CoA ligase (GDP-forming) | H(+) + CoA + succinate(2-) + GTP ⇌ GDP(2-) + phosphate + succinyl-CoA(5-) | intracellular | 6.2.1.4 | ANA_C10909 or ANA_C10910 | -
succinyl-CoA:enzyme N6-(dihydrolipoyl)lysine S-succinyltransferase | dihydrolipoylprotein + succinyl-CoA(5-) ⇌ CoA + [Dihydrolipoyllysine-residue succinyltransferase] S-succinyldihydrolipoyllysine | intracellular | 2.3.1.61 | ANA_C12570 | -
Succinate:ubiquinone oxidoreductase | succinate(2-) + Ubiquinone ⇌ Ubiquinol + fumarate(2-) | intracellular | 1.3.5.1 | ANA_C13099 or ANA_C13616 | -
enzyme N6-(dihydrolipoyl)lysine:NAD+ oxidoreductase | H(+) + NADH(2-) + Enzyme N6-(lipoyl)lysine ⇌ dihydrolipoylprotein + NAD(+) | intracellular | 1.8.1.4 | ANA_C12570 or ANA_C20155 or ANA_C20360 or ANA_C20552 | -
Isocitrate:NADP+ oxidoreductase | H(+) + oxalatosuccinate(3-) + NADPH ⇌ NADP(+) + isocitrate(3-) | intracellular | 1.1.1.42 | ANA_C10752 | -
isocitrate hydro-lyase (cis-aconitate-forming) | H2O + cis-aconitate(3-) ⇌ isocitrate(3-) | intracellular | 4.2.1.3 | ANA_C20063 | -